One subsystem of 1382922.3 (emmamglass/PATHGENN), a genome-scale metabolic model of Helicobacter pylori oki128: 6 reactions and 6 genes.
The model file names no subsystems; reactions are grouped by the subsystem or pathway that their identifiers have in BiGG, VMH, KEGG or MetaCyc, so a group may be only a fragment of its pathway.
The model names genes by KEGG entries, such as hpj:jhp_0279. These are probably homologs, not this organism's own genes.

- 2-Phenylacetamide + H2O + H+ <=> PACT + NH3 in the cytosol. 2-phenylacetamide amidohydrolase (EC 3.5.1.4), encoded by hpj:jhp_0279 or vei:Veis_0353.
- ATP + CoA + PACT => Phenylacetyl-CoA + PPi + AMP + 2 H+ in the cytosol. Phenylacetate-Coa Ligase (EC 6.2.1.30), encoded by dwd:DSCW_47150.
- 2-Hydroxy-6-ketononatrienedioate + H2O => Oxopent-4-enoate + H+ + Fumarate in the cytosol. 2-hydroxy-6-ketononotrienedioate hydrolase (EC 3.7.1.-, 3.7.1.14), encoded by crx:CRECT_1183.
- Oxopent-4-enoate + H2O <=> 4-Hydroxy-2-oxovalerate in the cytosol. 2-oxopent-4-enoate hydratase (EC 4.2.1.80), encoded by ebw:BWG_0239.
- 2-Hydroxy-6-oxonona-2,4-diene-1,9-dioate + H2O => Succinate + H+ + Oxopent-4-enoate in the cytosol. 2-Hydroxy-6-Oxonona-2,4-Diene-1,9-Dioate Succinylhydrolase (EC 3.7.1.-, 3.7.1.14), encoded by crx:CRECT_1183.
- L-Glutamate + Phenylpyruvate <=> 2-Oxoglutarate + L-Phenylalanine in the cytosol. Phenylalanine Transaminase (EC 2.6.1.1, 2.6.1.5, 2.6.1.57), encoded by hpyd:HPOKI128_03195.

Genes: hpj:jhp_0279, vei:Veis_0353, crx:CRECT_1183, dwd:DSCW_47150, ebw:BWG_0239, hpyd:HPOKI128_03195

Subsystem: Phenylalanine metabolism